Cell wall biosynthesis in Streptococcus agalactiae GB00601
Subsystem of AGORA2 Streptococcus agalactiae GB00601, a genome-scale metabolic model of Streptococcus agalactiae GB00601, version 2.01. It holds 61 reactions and 35 genes.

1. R07384
   CMP + 2 H+ + Plasmenylethanolamine <-> 1-Alkenyl-2-acylglycerol + CDP-ethanolamine(1-)  (cytosol)
   Genes: SAG0332_RS113550 or WP_000480019.1

2. CDP-glycerol polyglycerophosphate glycerophosphotransferase
   N-Acetyl-beta-D-mannosaminyl-1,4-N-acetyl-D- glucosaminyldiphosphoundecaprenol + 45 CDPglycerol <-> 45 CMP + 45 H+ + Prenol-45n teichoic acid  (cytosol)

3. D-alanine-polyphosphoribitol ligase
   45 D-alanine + 45 ATP + Prenol-45n teichoic acid -> 45 AMP + 45 H2O + 45 Diphosphate + Prenol-45n teichoic acid-alanine substituted  (cytosol)
   Genes: (SAG0332_RS114630 or dltC) and SAG0332_RS114620 and SAG0332_RS114635 and SAG0332_RS114625

4. Teichoic acid D-alanine substituted export
   Peptidoglycan polymer (n-1 subunits) + Prenol-45n teichoic acid-alanine substituted <-> glycerol teichoic acid (n=45), linked, D-ala substituted + Undecaprenyl phosphate  (cytosol)

5. UDP-N-acetylglucosamine:undecaprenylphosphate N-acetylglucosamine -1-phosphate transferase, EC 2.7.8.33
   UDP-N-acetyl-alpha-D-glucosamine(2-) + Undecaprenyl phosphate -> UMP + Undecaprenyl diphospho N-acetyl-glucosamine  (cytosol)
   Genes: SAG0332_RS113820

6. Minor teichoic acid synthesis (n=30)
   H2O + 30 UDP-N-acetyl-D-galactosamine(2-) + 30 UDPglucose <-> minor teichoic acid (acetylgalactosamine glucose phosphate, n=30) + 30 UDP + 30 UMP  (cytosol)

7. phospho-N-acetylmuramoyl-pentapeptide-transferase (gamma-glutamate), EC 2.7.8.13
   UDP-N-acetylmuramoyl-L-alanyl-gamma-D-glutamyl-L-lysyl-D-alanyl-D-alanine + Undecaprenyl phosphate -> Undecaprenyl-diphospho-N-acetylmuramoyl-L-alanyl-gamma-D-glutamyl-L-lysyl-D-alanyl-D-alanine + UMP  (cytosol)
   Genes: WP_000480019.1 or SAG0332_RS113550

8. UDP-N-acetylglucosamine-N-acetylmuramyl-(pentapeptide)pyrophosphoryl-undecaprenol N-acetylglucosamine transferase, EC 2.4.1.227
   Undecaprenyl-diphospho-N-acetylmuramoyl-L-alanyl-gamma-D-glutamyl-L-lysyl-D-alanyl-D-alanine + UDP-N-acetyl-alpha-D-glucosamine(2-) -> H+ + Undecaprenyl-diphospho-N-acetylmuramoyl-(N-acetylglucosamine)-L-alanyl-gamma-D-glutamyl-L-lysyl-D-alanyl-D-alanine + UDP  (cytosol)
   Genes: QOR44_RS02635 or SAG0332_RS116635

9. glutamine synthetase (uaaGgla), EC 6.3.1.2
   ATP + Ammonium + Undecaprenyl-diphospho-N-acetylmuramoyl-(N-acetylglucosamine)-L-alanyl-gamma-D-glutamyl-L-lysyl-D-alanyl-D-alanine -> ADP + H+ + phosphate + Undecaprenyl-diphospho-N-acetylmuramoyl-(N-acetylglucosamine)-L-alanyl-D-isoglutaminyl-L-lysyl-D-alanyl-D-alanine  (cytosol)
   Genes: SAG0332_RS114755

10. phospho-N-acetylmuramoyl-pentapeptide-transferase (meso-2,6-diaminopimelate), EC 2.7.8.13
   Undecaprenyl phosphate + UDP-N-acetylmuramoyl-L-alanyl-D-glutamyl-meso-2,6-diaminopimeloyl-D-alanyl-D-alanine -> Undecaprenyl-diphospho-N-acetylmuramoyl-L-alanyl-D-glutamyl-meso-2,6-diaminopimeloyl-D-alanyl-D-alanine + UMP  (cytosol)
   Genes: SAG0332_RS113550 or WP_000480019.1

11. UDP-N-acetylglucosamine-N-acetylmuramyl-(pentapeptide)pyrophosphoryl-undecaprenol N-acetylglucosamine transferase, EC 2.4.1.227
   UDP-N-acetyl-alpha-D-glucosamine(2-) + Undecaprenyl-diphospho-N-acetylmuramoyl-L-alanyl-D-glutamyl-meso-2,6-diaminopimeloyl-D-alanyl-D-alanine -> H+ + Undecaprenyl-diphospho-N-acetylmuramoyl-(N-acetylglucosamine)-L-ala-D-glu-meso-2,6-diaminopimeloyl-D-ala-D-ala + UDP  (cytosol)
   Genes: SAG0332_RS116635 or QOR44_RS02635

12. glutamine synthetase (uaagmda), EC 6.3.1.2
   ATP + Ammonium + Undecaprenyl-diphospho-N-acetylmuramoyl-(N-acetylglucosamine)-L-ala-D-glu-meso-2,6-diaminopimeloyl-D-ala-D-ala -> ADP + H+ + phosphate + Undecaprenyl-diphospho-N-acetylmuramoyl-(N-acetylglucosamine)-L-alanyl-D-glutaminyl-meso-2,6-diaminopimeloyl-D-alanyl-D-alanine  (cytosol)
   Genes: SAG0332_RS114755

13. Peptidoglycan subunit synthesis
   Peptidoglycan polymer (n-1 subunits) + H+ + Undecaprenyl-diphospho-N-acetylmuramoyl-(N-acetylglucosamine)-L-ala-D-glu-meso-2,6-diaminopimeloyl-D-ala-D-ala -> Peptidoglycan polymer (n subunits) + CO2 + Undecaprenyl diphosphate  (cytosol)
   Genes: SAG0332_RS120070 or SAG0332_RS113500 or SAG0332_RS118605

14. undecaprenyl-diphosphatase, EC 3.6.1.27
   H2O + Undecaprenyl diphosphate -> H+ + phosphate + Undecaprenyl phosphate  (cytosol)
   Genes: SAG0332_RS113830 or WP_000905327.1

15. Teichoic acid glucose substituted export
   Peptidoglycan polymer (n-1 subunits) + Prenol-45n teichoic acid-glucose substituted <-> glycerol teichoic acid (n=45), linked, glucose substituted + Undecaprenyl phosphate  (cytosol)

16. Teichoic acid unsubstituted export
   Peptidoglycan polymer (n-1 subunits) + Prenol-45n teichoic acid <-> glycerol teichoic acid (n=45), linked, unsubstituted + Undecaprenyl phosphate  (cytosol)

17. Polyglycerol-phosphate alpha-glucosyltransferase
   Prenol-45n teichoic acid + 45 UDPglucose <-> 45 H+ + Prenol-45n teichoic acid-glucose substituted + 45 UDP  (cytosol)

18. Ethanolamine ammonia-lyase, EC 4.3.1.7
   Ethanolamine -> Acetaldehyde + Ammonium  (cytosol)
   Genes: SAG0332_RS115995 or WP_000893937.1

19. glucosamine-1-phosphate N-acetyltransferase, EC 2.3.1.157
   Acetyl-CoA + D-Glucosamine 1-phosphate -> N-Acetyl-D-glucosamine 1-phosphate + CoA + H+  (cytosol)
   Genes: 1154923.3.1668_5_4.peg

20. glutamine synthetase (uaaAgld), EC 6.3.1.2
   ATP + Ammonium + Undecaprenyl-diphospho-N-acetylmuramoyl-(N-acetylglucosamine)-L-alanyl-D-glutamyl-L-lysyl-D-alanyl-D-alanine -> ADP + H+ + phosphate + Undecaprenyl-diphospho-N-acetylmuramoyl-(N-acetylglucosamine)-L-alanyl-D-glutaminyl-L-lysyl-D-alanyl-D-alanine  (cytosol)
   Genes: SAG0332_RS114755

21. Hexadecanoyl(palmitoyl)-glycerol-3-phosphate O-acyltransferase
   Glycerol 3-phosphate + fa6coa,Iso-C16:0 CoA Isohexadecanoyl-CoA <-> 1-hexadecanoyl-sn-glycerol 3-phosphate + CoA  (cytosol)
   Genes: WP_001021319.1 or (SAG0332_RS115640 and SAG0332_RS115865)

22. isoheptadecanoyl-UDP-glucosyltransferase (monoglucosyl)
   1,2-Diisoheptadecanoyl-sn-glycerol + UDPglucose <-> H+ + Monoglucosyl-1,2 diisoheptadecanoylglycerol + UDP  (cytosol)

23. isoheptadecanoyl-UDP-glucosyltransferase (diglucosyl)
   Monoglucosyl-1,2 diisoheptadecanoylglycerol + UDPglucose <-> Diglucosyl-1,2 diisoheptadecanoylglycerol + H+ + UDP  (cytosol)

24. isoheptadecanoyl-lipoteichoic acid synthesis (n=24), linked, unsubstituted, EC 2.7.8.12
   24 CDPglycerol + Diglucosyl-1,2 diisoheptadecanoylglycerol <-> 24 CMP + 24 H+ + Isoheptadecanoyllipoteichoic acid (n=24), linked, unsubstituted  (cytosol)

25. Isoheptadecanoyl-lipoteichoic acid synthesis n=24 linked glucose substituted
   Isoheptadecanoyllipoteichoic acid (n=24), linked, unsubstituted + 24 UDPglucose <-> 24 H+ + Isoheptadecanoyllipoteichoic acid (n=24), linked, glucose substituted + 24 UDP  (cytosol)

26. Isoheptadecanoyl-lipoteichoic acid synthesis n=24 unlinked D-alanine substituted
   24 D-alanine + 24 ATP + Isoheptadecanoyllipoteichoic acid (n=24), linked, unsubstituted -> 24 AMP + 24 H2O + Isoheptadecanoyllipoteichoic acid (n=24), linked, D-alanine substituted + 24 Diphosphate  (cytosol)
   Genes: SAG0332_RS114635

27. isoheptadecanoyl-lipoteichoic acid synthesis (n=24), linked, N-acetylglucosamine substituted, EC 2.7.8.-
   Isoheptadecanoyllipoteichoic acid (n=24), linked, unsubstituted + 24 UDP-N-acetyl-alpha-D-glucosamine(2-) <-> 24 H+ + Isoheptadecanoyllipoteichoic acid (n=24), linked, N-acetyl-D-glucosamine + 24 UDP  (cytosol)
   Genes: SAG0332_RS113820

28. phosphoglucosamine mutase, EC 5.4.2.10
   D-Glucosamine 1-phosphate <-> D-Glucosamine 6-phosphate  (cytosol)
   Genes: 1154923.3.1748_3.peg

29. Stearoyl-glycerol-3-phosphate O-acyltransferase
   Glycerol 3-phosphate + Stearoyl-CoA (n-C18:0CoA) -> 1-octadecanoyl-sn-glycerol 3-phosphate + CoA  (cytosol)
   Genes: WP_001021319.1 or (SAG0332_RS115640 and SAG0332_RS115865)

30. Stearoyl-UDP-glucosyltransferase monoglucosyl
   1,2-Diacyl-sn-glycerol (dioctadecanoyl, n-C18:0) + UDPglucose -> H+ + Monoglucosyl-1,2 distearoylglycerol + UDP  (cytosol)

31. Stearoyl-UDP-glucosyltransferase diglucosyl
   Monoglucosyl-1,2 distearoylglycerol + UDPglucose -> Diglucosyl-1,2 distearoylglycerol + H+ + UDP  (cytosol)

32. stearoyl-lipoteichoic acid synthesis (n=24), linked, unsubstituted, EC 2.7.8.12
   24 CDPglycerol + Diglucosyl-1,2 distearoylglycerol <-> 24 CMP + 24 H+ + Stearoyllipoteichoic acid (n=24), linked, unsubstituted  (cytosol)

33. Stearoyl-lipoteichoic acsd synthesis n=24 linked glucose substituted
   Stearoyllipoteichoic acid (n=24), linked, unsubstituted + 24 UDPglucose <-> 24 H+ + Stearoyllipoteichoic acid (n=24), linked, glucose substituted + 24 UDP  (cytosol)

34. Stearoyl-lipoteichoic acid synthesis n=24 unlinked D-alanine substituted
   24 D-alanine + 24 ATP + Stearoyllipoteichoic acid (n=24), linked, unsubstituted -> 24 AMP + 24 H2O + 24 Diphosphate + Stearoyllipoteichoic acid (n=24), linked, D-alanine substituted  (cytosol)
   Genes: SAG0332_RS114635

35. stearoyl-lipoteichoic acid synthesis (n=24), linked, N-acetylglucosamine substituted, EC 2.7.8.-
   Stearoyllipoteichoic acid (n=24), linked, unsubstituted + 24 UDP-N-acetyl-alpha-D-glucosamine(2-) <-> 24 H+ + Stearoyllipoteichoic acid (n=24), linked, N-acetyl-D-glucosamine + 24 UDP  (cytosol)
   Genes: SAG0332_RS113820

36. Tetradecanoyl-CoA(myristoyl)-glycerol-3-phosphate O-acyltransferase
   Glycerol 3-phosphate + Tetradecanoyl-CoA (n-C14:0CoA) <-> 1-tetradecanoyl-sn-glycerol 3-phosphate + CoA  (cytosol)
   Genes: WP_001021319.1 or (SAG0332_RS115865 and SAG0332_RS115640)

37. DTDP-4-Dehydrorhamnose 3, 5-Epimerase, EC 5.1.3.13
   dTDP-4-dehydro-6-deoxy-alpha-D-glucose(2-) -> dTDP-4-dehydro-6-deoxy-L-mannose(2-)  (cytosol)
   Genes: SAG0332_RS120400 or WP_000139165.1

38. anteisoheptadecanoyl-lipoteichoic acid synthesis (n=24), linked, unsubstituted, EC 2.7.8.12
   24 CDPglycerol + Diglucosyl-1,2 dianteisoheptadecanoylglycerol <-> Anteisoheptadecanoyllipoteichoic acid (n=24), linked, unsubstituted + 24 CMP + 24 H+  (cytosol)

39. Anteisoheptadecanoyl-lipoteichoic acid synthesis n=24 linked glucose substituted
   Anteisoheptadecanoyllipoteichoic acid (n=24), linked, unsubstituted + 24 UDPglucose <-> Anteisoheptadecanoyllipoteichoic acid (n=24), linked, glucose substituted + 24 H+ + 24 UDP  (cytosol)

40. Anteisoheptadecanoyl-lipoteichoic acid synthesis n=24 unlinked D-alanine substituted
   Anteisoheptadecanoyllipoteichoic acid (n=24), linked, unsubstituted + 24 D-alanine + 24 ATP -> Anteisoheptadecanoyllipoteichoic acid (n=24), linked, D-alanine substituted + 24 AMP + 24 H2O + 24 Diphosphate  (cytosol)
   Genes: SAG0332_RS114635

41. anteisoheptadecanoyl-lipoteichoic acid synthesis (n=24), linked, N-acetylglucosamine substituted, EC 2.7.8.-
   Anteisoheptadecanoyllipoteichoic acid (n=24), linked, unsubstituted + 24 UDP-N-acetyl-alpha-D-glucosamine(2-) <-> Anteisoheptadecanoyllipoteichoic acid (n=24), linked, N-acetyl-D-glucosamine + 24 H+ + 24 UDP  (cytosol)
   Genes: SAG0332_RS113820

42. Myristoyl-lipoteichoic acid synthesis n=24 unlinked D-alanine substituted
   24 D-alanine + 24 ATP + Myristoyllipoteichoic acid (n=24), linked, unsubstituted -> 24 AMP + 24 H2O + Myristoyllipoteichoic acid (n=24), linked, D-alanine substituted + 24 Diphosphate  (cytosol)
   Genes: SAG0332_RS114635

43. Palmitoyl-lipoteichoic acid synthesis n=24 unlinked D-alanine substituted
   24 D-alanine + 24 ATP + Palmitoyllipoteichoic acid (n=24), linked, unsubstituted -> 24 AMP + 24 H2O + Palmitoyllipoteichoic acid (n=24), linked, D-alanine substituted + 24 Diphosphate  (cytosol)
   Genes: SAG0332_RS114635

44. Anteisopentadecanoyl-lipoteichoic acid synthesis n=24 unlinked D-alanine substituted
   Anteisopentadecanoyllipoteichoic acid (n=24), linked, unsubstituted + 24 D-alanine + 24 ATP -> Anteisopentadecanoyllipoteichoic acid (n=24), linked, D-alanine substituted + 24 AMP + 24 H2O + 24 Diphosphate  (cytosol)
   Genes: SAG0332_RS114635

45. Isotetradecanoyl-lipoteichoic acid synthesis n=24 unlinked D-alanine substituted
   24 D-alanine + 24 ATP + Isotetradecanoyllipoteichoic acid (n=24), linked, unsubstituted -> 24 AMP + 24 H2O + Isotetradecanoyllipoteichoic acid (n=24), linked, D-alanine substituted + 24 Diphosphate  (cytosol)
   Genes: SAG0332_RS114635

46. Isopentadecanoyl-lipoteichoic acid synthesis n=24 unlinked D-alanine substituted
   24 D-alanine + 24 ATP + Isopentadecanoyllipoteichoic acid (n=24), linked, unsubstituted -> 24 AMP + 24 H2O + Isopentadecanoyllipoteichoic acid (n=24), linked, D-alanine substituted + 24 Diphosphate  (cytosol)
   Genes: SAG0332_RS114635

47. Isohexadecanoyl-lipoteichoic acid synthesis n=24 unlinked D-alanine substituted
   24 D-alanine + 24 ATP + Isohexadecanoyllipoteichoic acid (n=24), linked, unsubstituted -> 24 AMP + 24 H2O + Isohexadecanoyllipoteichoic acid (n=24), linked, D-alanine substituted + 24 Diphosphate  (cytosol)
   Genes: SAG0332_RS114635

48. myristoyl-lipoteichoic acid synthesis (n=24), linked, N-acetylglucosamine substituted, EC 2.7.8.-
   Myristoyllipoteichoic acid (n=24), linked, unsubstituted + 24 UDP-N-acetyl-alpha-D-glucosamine(2-) <-> 24 H+ + Myristoyllipoteichoic acid (n=24), linked, N-acetyl-D-glucosamine + 24 UDP  (cytosol)
   Genes: SAG0332_RS113820

49. palmitoyl-lipoteichoic acid synthesis (n=24), linked, N-acetylglucosamine substituted, EC 2.7.8.-
   Palmitoyllipoteichoic acid (n=24), linked, unsubstituted + 24 UDP-N-acetyl-alpha-D-glucosamine(2-) <-> 24 H+ + Palmitoyllipoteichoic acid (n=24), linked, N-acetyl-D-glucosamine + 24 UDP  (cytosol)
   Genes: SAG0332_RS113820

50. anteisopentadecanoyl-lipoteichoic acid synthesis (n=24), linked, N-acetylglucosamine substituted, EC 2.7.8.-
   Anteisopentadecanoyllipoteichoic acid (n=24), linked, unsubstituted + 24 UDP-N-acetyl-alpha-D-glucosamine(2-) <-> Anteisopentadecanoyllipoteichoic acid (n=24), linked, N-acetyl-D-glucosamine + 24 H+ + 24 UDP  (cytosol)
   Genes: SAG0332_RS113820

51. isotetradecanoyl-lipoteichoic acid synthesis (n=24), linked, N-acetylglucosamine substituted, EC 2.7.8.-
   Isotetradecanoyllipoteichoic acid (n=24), linked, unsubstituted + 24 UDP-N-acetyl-alpha-D-glucosamine(2-) <-> 24 H+ + Isotetradecanoyllipoteichoic acid (n=24), linked, N-acetyl-D-glucosamine + 24 UDP  (cytosol)
   Genes: SAG0332_RS113820

52. isopentadecanoyl-lipoteichoic acid synthesis (n=24), linked, N-acetylglucosamine substituted, EC 2.7.8.-
   Isopentadecanoyllipoteichoic acid (n=24), linked, unsubstituted + 24 UDP-N-acetyl-alpha-D-glucosamine(2-) <-> 24 H+ + Isopentadecanoyllipoteichoic acid (n=24), linked, N-acetyl-D-glucosamine + 24 UDP  (cytosol)
   Genes: SAG0332_RS113820

53. isohexadecanoyl-lipoteichoic acid synthesis (n=24), linked, N-acetylglucosamine substituted, EC 2.7.8.-
   Isohexadecanoyllipoteichoic acid (n=24), linked, unsubstituted + 24 UDP-N-acetyl-alpha-D-glucosamine(2-) <-> 24 H+ + Isohexadecanoyllipoteichoic acid (n=24), linked, N-acetyl-D-glucosamine + 24 UDP  (cytosol)
   Genes: SAG0332_RS113820

54. UDP-N-acetylenolpyruvoylglucosamine reductase, EC 1.1.1.158
   H+ + NADPH + UDP-N-acetyl-3-O-(1-carboxyvinyl)-D-glucosamine -> NADP+ + UDP-N-acetylmuramate  (cytosol)
   Genes: SAG0332_RS114360 or murB

55. UDP-N-acetylmuramoyl-L-alanine synthetase, EC 6.3.2.8
   L-alanine + ATP + UDP-N-acetylmuramate -> ADP + H+ + phosphate + UDP-N-acetylmuramoyl-L-alanine  (cytosol)
   Genes: SAG0332_RS112690

56. UDP-N-acetylmuramoyl-L-alanyl-D-glutamate synthetase, EC 6.3.2.9
   ATP + D-Glutamate + UDP-N-acetylmuramoyl-L-alanine -> ADP + H+ + phosphate + UDP-N-acetylmuramoyl-L-alanyl-D-glutamate  (cytosol)
   Genes: WP_000849676.1 or SAG0332_RS116630

57. UDP-N-acetylmuramoyl-L-alanyl-D-glutamate:L-lysine ligase
   ATP + L-lysine + UDP-N-acetylmuramoyl-L-alanyl-D-glutamate <-> ADP + H+ + phosphate + UDP-N-acetylmuramoyl-L-alanyl-alpha-D-glutamyl-L-lysine  (cytosol)
   Genes: SAG0332_RS119380 or WP_000412417.1

58. UDP-N-acetylmuramoyl-L-alanyl-D-glutamyl-meso-2,6-diaminopimelate synthetase, EC 6.3.2.13
   meso-2,6-Diaminoheptanedioate + ATP + UDP-N-acetylmuramoyl-L-alanyl-D-glutamate -> ADP + H+ + phosphate + UDP-N-acetylmuramoyl-L-alanyl-D-gamma-glutamyl-meso-2,6-diaminopimelate  (cytosol)

59. UDP-N-acetylmuramoyl-L-alanyl-D-glutamyl-meso-2,6-diaminopimeloyl-D-alanyl-D-alanine synthetase, EC 6.3.2.15
   D-Alanyl-D-alanine + ATP + UDP-N-acetylmuramoyl-L-alanyl-D-gamma-glutamyl-meso-2,6-diaminopimelate -> ADP + H+ + phosphate + UDP-N-acetylmuramoyl-L-alanyl-D-glutamyl-meso-2,6-diaminopimeloyl-D-alanyl-D-alanine  (cytosol)

60. Undecaprenyl diphosphate synthase, EC 2.5.1.31
   Farnesyl diphosphate + 8 Isopentenyl diphosphate -> 8 Diphosphate + Undecaprenyl diphosphate  (cytosol)
   Genes: SAG0332_RS117905

61. URFGTT, EC 2.1.1.-
   2-Octaprenyl-6-methoxy-1,4-benzoquinone + S-Adenosyl-L-methionine -> 2-Octaprenyl-3-methyl-6-methoxy-1,4-benzoquinone + S-Adenosyl-L-homocysteine + H+  (cytosol)
   Genes: 1154923.3.876_13.peg or 1154923.3.878_13.peg

Genes: SAG0332_RS113820, SAG0332_RS114630, dltC, SAG0332_RS114620, SAG0332_RS114635, SAG0332_RS114625, SAG0332_RS119380, WP_000412417.1, SAG0332_RS113550, WP_000480019.1, SAG0332_RS115995, WP_000893937.1, 1154923.3.1668_5_4.peg, SAG0332_RS114755, WP_001021319.1, SAG0332_RS115640, SAG0332_RS115865, SAG0332_RS120070, SAG0332_RS113500, SAG0332_RS118605, 1154923.3.1748_3.peg, SAG0332_RS120400, WP_000139165.1, QOR44_RS02635, SAG0332_RS116635, WP_000849676.1, SAG0332_RS116630, SAG0332_RS112690, SAG0332_RS114360, murB, SAG0332_RS113830, WP_000905327.1, SAG0332_RS117905, 1154923.3.876_13.peg, 1154923.3.878_13.peg